HOT1A3_Union_nogap_model_SEED_model (wosnat/HOT1A3-model): Streptomycin biosynthesis
Organism: an organism or community that the file does not name
7 reactions and 11 genes.
The model file names no subsystems; reactions are grouped by the subsystem or pathway that their identifiers have in BiGG, VMH, KEGG or MetaCyc, so a group may be only a fragment of its pathway.

- ATP + D-Glucose <-> ADP + H+ + D-glucose-6-phosphate in the cytosol_0. ATP:D-glucose 6-phosphotransferase (EC 2.7.1.1, 2.7.1.2), encoded by ACZ81_RS06990 or ACZ81_RS11740.
- Glucose-1-phosphate + TTP -> PPi + dTDPglucose in the cytosol_0. dTTP:alpha-D-glucose-1-phosphate thymidylyltransferase (EC 2.7.7.24), encoded by ACZ81_RS17055.
- dTDPglucose -> H2O + dTDP-4-oxo-6-deoxy-D-glucose in the cytosol_0. dTDPglucose 4,6-hydro-lyase (EC 4.2.1.46), encoded by ACZ81_RS17040 or ACZ81_RS13705.
- dTDP-4-oxo-6-deoxy-D-glucose <-> dTDP-4-oxo-L-rhamnose in the cytosol_0. dTDP-4-dehydro-6-deoxy-D-glucose 3,5-epimerase (EC 5.1.3.13), encoded by ACZ81_RS17050.
- NADP + dTDP-rhamnose <-> NADPH + H+ + dTDP-4-oxo-L-rhamnose in the cytosol_0. dTDP-6-deoxy-L-mannose:NADP+ 4-oxidoreductase (EC 1.1.1.133), encoded by ACZ81_RS17045.
- H2O + Inositol 3-phosphate -> Phosphate + L-Inositol in the cytosol_0. 1D myo Inositol 3 phosphate phosphohydrolase (EC 3.1.3.25), encoded by ACZ81_RS13565.
- Glucose-1-phosphate <-> beta-D-Glucose 6-phosphate in the cytosol_0. alpha D glucose 1 6 phosphomutase (EC 5.4.2.2), encoded by ACZ81_RS07420 or ACZ81_RS09755 or ACZ81_RS17260.

Genes: ACZ81_RS06990, ACZ81_RS11740, ACZ81_RS17050, ACZ81_RS17040, ACZ81_RS13705, ACZ81_RS17055, ACZ81_RS13565, ACZ81_RS07420, ACZ81_RS09755, ACZ81_RS17260, ACZ81_RS17045